Cysteine and methionine metabolism in Thermus oshimai JL-2
Subsystem of Path2Models BMID000000142676, a genome-scale metabolic model of Thermus oshimai JL-2. It holds 29 reactions and 21 genes.
The model assigns no subsystems; reactions are grouped by the KEGG pathway of their KEGG reaction, so a group may be only a fragment of its pathway. Arrows are two-way because the pipeline did not curate directions.

reaction | equation | compartment | EC | gene rule | PMID
MNXR861_i: ATP:L-aspartate 4-phosphotransferase | ATP + L-aspartate(1-) ⇌ 4-phosphonato-L-aspartic acid(2-) + ADP | intracellular | 2.7.2.4 | THEOS_RS03770 [Theos_0762] | -
MNXR832_i: L-Aspartate-4-semialdehyde:NADP+ oxidoreductase (phosphorylating) | H(+) + 4-phosphonato-L-aspartic acid(2-) + NADPH ⇌ L-aspartate 4-semialdehyde + NADP(+) + phosphate | intracellular | 1.2.1.11 | THEOS_RS03815 [Theos_0771] | -
MNXR3044_i: L-Homoserine:NAD+ oxidoreductase | H(+) + NADH(2-) + L-aspartate 4-semialdehyde ⇌ L-homoserine zwitterion + NAD(+) | intracellular | 1.1.1.3 | THEOS_RS09005 [Theos_1819] | -
MNXR3045_i: L-homoserine:NADP+ oxidoreductase | H(+) + L-aspartate 4-semialdehyde + NADPH ⇌ L-homoserine zwitterion + NADP(+) | intracellular | 1.1.1.3 | THEOS_RS09005 [Theos_1819] | -
MNXR3046_i: Acetyl-CoA:L-homoserine O-acetyltransferase | CoA + O-acetyl-L-homoserine zwitterion ⇌ acetyl-CoA(4-) + L-homoserine zwitterion | intracellular | 2.3.1.31 | metX [Theos_1075] | -
MNXR3650_i: 5-Methylthio-5-deoxy-D-ribose-1-phosphate ketol-isomerase | S-methyl-5-thio-alpha-D-ribose 1-phosphate(2-) ⇌ S-methyl-5-thio-D-ribulose 1-phosphate(2-) | intracellular | 5.3.1.23 | mtnA [Theos_0800] | -
MNXR55735_i: Methylthioadenosine methylthioribohydrolase | adenine + 5-S-methyl-5-thio-alpha-D-ribofuranose ⇌ 5'-S-methyl-5'-thioadenosine + H2O | intracellular | 3.2.2.16, 3.2.2.9 | mtnN [Theos_0654] | -
MNXR4892_i: S-adenosylmethioninamine:putrescine 3-aminopropyltransferase | H(+) + spermidine(3+) + 5'-S-methyl-5'-thioadenosine ⇌ putrescine + S-adenosylmethioninaminium | intracellular | 2.5.1.16 | speE [Theos_0600] | -
MNXR484_i: S-adenosyl-L-methionine carboxy-lyase [(5-deoxy-5-adenosyl)(3-aminopropyl)methylsulfonium-forming] | H(+) + S-adenosyl-L-methionine ⇌ CO(2) + S-adenosylmethioninaminium | intracellular | 4.1.1.50 | THEOS_RS02965 [Theos_0601] or speD [Theos_1662] | -
MNXR4895_i: S-adenosylmethioninamine:spermidine 3-aminopropyltransferase | H(+) + 5'-S-methyl-5'-thioadenosine + spermine(4+) ⇌ spermidine(3+) + S-adenosylmethioninaminium | intracellular | 2.5.1.16, 2.5.1.22 | speE [Theos_0600] | -
MNXR1361_i: L-cystathionine L-homocysteine-lyase (deaminating; pyruvate-forming) | H2O + L-cystathionine dizwitterion ⇌ homocysteine zwitterion + NH4(+) + pyruvate | intracellular | 4.4.1.8 | THEOS_RS02050 [Theos_0412] | -
MNXR3495_i: 5-Methyltetrahydrofolate:L-homocysteine S-methyltransferase | L-methionine zwitterion + (6S)-5,6,7,8-tetrahydrofolate ⇌ homocysteine zwitterion + 5-methyltetrahydrofolate(2-) | intracellular | 2.1.1.13, 2.1.1.14 | metH [Theos_1344] | -
MNXR4623_i: S-(5-deoxy-D-ribos-5-yl)-L-homocysteine homocysteine-lyase [(4S)-4,5-dihydroxypentan-2,3-dione-forming] | homocysteine zwitterion + (S)-4,5-dihydroxypentane-2,3-dione ⇌ S-(5-deoxy-D-ribos-5-yl)-L-homocysteine zwitterion | intracellular | 4.4.1.21 | THEOS_RS03225 [Theos_0653] | -
MNXR579_i: S-Adenosyl-L-homocysteine homocysteinylribohydrolase | adenine + S-(5-deoxy-D-ribos-5-yl)-L-homocysteine zwitterion ⇌ S-adenosyl-L-homocysteine + H2O | intracellular | 3.2.2.9 | mtnN [Theos_0654] | -
MNXR2929_i: S-Adenosyl-L-methionine:L-homocysteine S-methyltransferase | H(+) + S-adenosyl-L-homocysteine + L-methionine zwitterion ⇌ homocysteine zwitterion + S-adenosyl-L-methionine | intracellular | 2.1.1.-, 2.1.1.10 | metH [Theos_1344] | -
MNXR3487_i: ATP:L-methionine S-adenosyltransferase | H2O + ATP + L-methionine zwitterion ⇌ diphosphate(3-) + S-adenosyl-L-methionine + phosphate | intracellular | 2.5.1.6 | metK [Theos_0387] | -
MNXR30666_i: O-acetyl-L-homoserine:hydrogen sulfide S-(3-amino-3-carboxypropyl)transferase | O-acetyl-L-homoserine zwitterion + hydrogen sulfide ⇌ homocysteine zwitterion + acetate | intracellular | 2.5.1.49, 4.2.99.10, 4.2.99.8 | THEOS_RS05350 [Theos_1074] or THEOS_RS07565 [Theos_1523] | -
MNXR30965_i: O3-acetyl-L-serine:hydrogen-sulfide 2-amino-2-carboxyethyltransferase | acetate + L-cysteine zwitterion ⇌ O-acetyl-L-serine zwitterion + hydrogen sulfide | intracellular | 2.5.1.47, 2.5.1.49, 2.5.1.65, 4.2.99.8 | cysK [Theos_2176] | -
MNXR32753_i: L-Cysteine hydrogen-sulfide-lyase (deaminating; pyruvate-forming) | H2O + L-cysteine zwitterion ⇌ H(+) + NH4(+) + pyruvate + hydrogen sulfide | intracellular | 4.1.99.1, 4.4.1.1, 4.4.1.8 | THEOS_RS02050 [Theos_0412] | -
MNXR1351_i: L-Cystine L-Cysteine-lyase (deaminating) | H2O + L-cystine zwitterion ⇌ NH4(+) + pyruvate + 3-disulfanyl-L-alanine zwitterion | intracellular | 4.4.1.1, 4.4.1.8 | THEOS_RS02050 [Theos_0412] | -
MNXR5885_i: 3-Mercaptopyruvate:cyanide sulfurtransferase | pyruvate + trioxidosulfanidosulfate(1-) ⇌ 3-mercaptopyruvate + HSO(3)(-) | intracellular | 2.8.1.2 | THEOS_RS02040 [Theos_0410] or THEOS_RS04515 [Theos_0907] | -
MNXR1357_i: L-cysteine:2-oxoglutarate aminotransferase | 2-oxoglutarate + L-cysteine zwitterion ⇌ 3-mercaptopyruvate + glutamate(1-) | intracellular | 2.6.1.1 | aspC [Theos_0196] | -
MNXR30967_i: L-Cysteine:2-oxoglutarate aminotransferase | 2-oxoglutarate + L-cysteine zwitterion ⇌ 3-mercaptopyruvate + L-glutamate | intracellular | 2.6.1.1, 2.6.1.3 | aspC [Theos_0196] | -
MNXR31786_i: L-cysteate:2-oxoglutarate aminotransferase | 2-oxoglutarate + L-cysteate(1-) ⇌ 3-sulfonatopyruvate(2-) + L-glutamate | intracellular | 2.6.1.1 | aspC [Theos_0196] | -
MNXR54915_i: 3-sulfino-L-alanine:2-oxoglutarate aminotransferase | 2-oxoglutarate + 3-sulfino-L-alanine ⇌ 3-sulfinyl-pyruvate + L-glutamate | intracellular | 2.6.1.-, 2.6.1.1 | aspC [Theos_0196] | -
MNXR14935_i: O-acetyl-L-homoserine acetate-lyase (L-homocysteine forming) | H(+) + thioredoxin + trioxidosulfanidosulfate(1-) + O-acetyl-L-homoserine zwitterion ⇌ homocysteine zwitterion + thioredoxin disulfide + acetate + HSO(3)(-) | intracellular | 2.5.1.49 | THEOS_RS05350 [Theos_1074] or THEOS_RS07565 [Theos_1523] | -
MNXR949_i: Trimethylaminoacetate:L-homosysteine S-methyltransferase | homocysteine zwitterion + betaine ⇌ N,N-dimethylglycine zwitterion + L-methionine zwitterion | intracellular | 2.1.1.5 | metH [Theos_1344] | -
MNXR7613_i: 5-Methyltetrahydropteroyltri-L-glutamate:L-homocysteine S-methyltransferase | homocysteine zwitterion + 5-methyltetrahydropteroyltri-L-glutamate(4-) ⇌ tetrahydropteroyltri-L-glutamate(4-) + L-methionine zwitterion | intracellular | 2.1.1.14 | metH [Theos_1344] | -
MNXR4815_i: L-Serine hydro-lyase | 2-aminoacrylic acid + H2O ⇌ L-serine | intracellular | 4.3.1.17 | sdaAA [Theos_0906] or sdaAB [Theos_1411] | -